Lysine metabolism in Morganella morganii SC01
Subsystem of AGORA2 Morganella morganii SC01, a genome-scale metabolic model of Morganella morganii SC01, version 2.01. It holds 19 reactions and 24 genes.
Reactions are grouped by the subsystem they have in other AGORA2 strains.

- L-3-Aminobutyryl-CoA + H+ -> crotonoyl-CoA(4-) + Ammonium in the cytoplasm. 3-aminobutyryl-CoA ammonia-lyase (EC 4.3.1.14), encoded by WP_036420884.1.
- N2-Acetyl-L-aminoadipyl-delta-phosphate + NADPH -> N2-Acetyl-L-aminoadipate semialdehyde + NADP+ + phosphate in the cytoplasm. Lysine biosynthesis AAA pathway 2/AcetylCoA to Lysine, encoded by C790_RS07385 or WP_004240197.1 or WP_004235112.1.
- 2-Oxoglutarate + N6-Acetyl-LL-2,6-diaminoheptanedioate <-> N Acetyl L 2 amino 6 oxopimelate + L-glutamate in the cytoplasm. Acetyl-L,L-diaminopimelate aminotransferase (EC 2.6.1.-), encoded by 1239989.3.1405.peg.
- 2-Oxoglutarate + N-Succinyl-LL-2,6-diaminoheptanedioate <-> L-glutamate + N-Succinyl-2-L-amino-6-oxoheptanedioate in the cytoplasm. succinyldiaminopimelate transaminase (EC 2.6.1.17), encoded by 1239989.3.2717_8.peg.
- H2O + Lysopine + NADP+ <-> H+ + L-lysine + NADPH + Pyruvate in the cytoplasm. N2-(D-1-carboxylethyl)-L-lysine:NADP+ oxidoreductase (L-lysine-forming), encoded by C790_RS05425 or WP_004239832.1.
- L-lysine <-> (3S)-3,6-Diaminohexanoate in the cytoplasm. Lysine 2,3-aminomutase (EC 5.4.3.2), encoded by C790_RS09335.
- H+ + L-lysine -> 1,5-Diaminopentane + CO2 in the cytoplasm. lysine decarboxylase (EC 4.1.1.18), encoded by WP_004237771.1.
- L-lysine <-> D-lysine in the cytoplasm. Lysine racemase, encoded by C790_RS15200 or C790_RS05450.
- L-Aspartate 4-semialdehyde + Pyruvate <-> 4-hydroxy-tetrahydrodipicolinate + H2O + H+ in the cytoplasm. 4-hydroxy-tetrahydrodipicolinate synthase, encoded by 1239989.3.1943.peg or 1239989.3.753.peg.
- 4-hydroxy-tetrahydrodipicolinate + H+ + NADH <-> H2O + NAD+ + 2,3,4,5-Tetrahydrodipicolinate in the cytoplasm. 4-hydroxy-tetrahydrodipicolinate reductase, encoded by 1239989.3.3502.peg.
- H2O + Succinyl-CoA + 2,3,4,5-Tetrahydrodipicolinate -> CoA + N-Succinyl-2-L-amino-6-oxoheptanedioate in the cytoplasm. tetrahydrodipicolinate succinylase (EC 2.3.1.117), encoded by 1239989.3.3581.peg.
- 2,5-Diaminohexanoate + H2O + NADP+ <-> 2-Amino-5-oxohexanoate + H+ + NADPH + Ammonium in the cytoplasm. 2,5-Diaminohexanoate:NADP+ oxidoreductase (deaminating), encoded by WP_032097802.1.
- 2,5-Diaminohexanoate + H2O + NAD+ <-> 2-Amino-5-oxohexanoate + H+ + NADH + Ammonium in the cytoplasm. 2,5-Diaminohexanoate:NAD+ oxidoreductase (deaminating), encoded by WP_032097802.1.
- H2O + N6-Acetyl-LL-2,6-diaminoheptanedioate <-> LL-2,6-Diaminoheptanedioate + Acetate in the cytoplasm. N-acetyl-L,L-diaminopimelate deacetylase (EC 3.5.1.47), encoded by 1239989.3.1527_17.peg.
- LL-2,6-Diaminoheptanedioate <-> meso-2,6-Diaminoheptanedioate in the cytoplasm. diaminopimelate epimerase (EC 5.1.1.7), encoded by 1239989.3.226.peg.
- meso-2,6-Diaminoheptanedioate + H+ -> CO2 + L-lysine in the cytoplasm. diaminopimelate decarboxylase (EC 4.1.1.20), encoded by 1239989.3.2624_21.peg or 1239989.3.3131_22.peg or 1239989.3.3660_22.peg.
- S-Adenosyl-L-methionine + Peptidyl-L-lysine -> Protein N6-Methyl-L-Lysine + S-Adenosyl-L-homocysteine in the cytoplasm. HMR 6975 (EC 2.1.1.43), encoded by C790_RS06785.
- Protein N6-Methyl-L-Lysine + S-Adenosyl-L-methionine -> Protein N6,N6-dimethyl-L-lysine + S-Adenosyl-L-homocysteine in the cytoplasm. S-Adenosyl-L-Methionine:Cytochrome-C-L-Lysine N6-Methyltransferase (EC 2.1.1.43), encoded by C790_RS06785.
- H2O + N-Succinyl-LL-2,6-diaminoheptanedioate -> LL-2,6-Diaminoheptanedioate + Succinate in the cytoplasm. succinyl-diaminopimelate desuccinylase (EC 3.5.1.18), encoded by 1239989.3.1960.peg.